Glycolysis / Gluconeogenesis - Aeromonas sp. CA23
KEGG pathway aero00010
Organism: Aeromonas sp. CA23 (Prokaryotes > Bacteria > other Gammaproteobacteria > Aeromonas)
Derived from the reference map by orthology, which does not show that the pathway is active here.
Only part of this genome's gene assignments is listed here.
Class: Metabolism > Carbohydrate metabolism

Gluconeogenesis, oxaloacetate => fructose-6P (module M00003, complete in this genome)
1. Oxaloacetate => Phosphoenolpyruvate. ATP + Oxaloacetate <=> ADP + Phosphoenolpyruvate + CO2 (R00341, EC 4.1.1.49). Catalysed by phosphoenolpyruvate carboxykinase (ATP): pckA (CK910_02200).
2. Phosphoenolpyruvate <=> 2-Phospho-D-glycerate. Reaction R00658.
3. 2-Phospho-D-glycerate <=> 3-Phospho-D-glycerate. Reaction R01518.
4. 3-Phospho-D-glycerate <=> 3-Phospho-D-glyceroyl phosphate. ATP + 3-Phospho-D-glycerate <=> ADP + 3-Phospho-D-glyceroyl phosphate (R01512, EC 2.7.2.3). Catalysed by phosphoglycerate kinase: pgk (CK910_01075).
5. 3-Phospho-D-glyceroyl phosphate <=> D-Glyceraldehyde 3-phosphate. D-Glyceraldehyde 3-phosphate + Orthophosphate + NAD+ <=> 3-Phospho-D-glyceroyl phosphate + NADH + H+ (R01061, EC 1.2.1.12). Catalysed by glyceraldehyde 3-phosphate dehydrogenase (phosphorylating): gap (CK910_08980).
6. D-Glyceraldehyde 3-phosphate <=> Glycerone phosphate (R01015, EC 5.3.1.1). Catalysed by triosephosphate isomerase (TIM): CK910_16165.
7. Glycerone phosphate + D-Glyceraldehyde 3-phosphate <=> D-Fructose 1,6-bisphosphate. Reaction R01068.
8. D-Fructose 1,6-bisphosphate => D-Fructose 6-phosphate. D-Fructose 1,6-bisphosphate + H2O <=> D-Fructose 6-phosphate + Orthophosphate (R00762, EC 3.1.3.11). Catalysed by fructose-1,6-bisphosphatase II: glpX (CK910_02715); fructose-1,6-bisphosphatase I: CK910_17970.

Pyruvate oxidation, pyruvate => acetyl-CoA (module M00307, complete in this genome)
1. Pyruvate + Thiamin diphosphate => 2-(alpha-Hydroxyethyl)thiamine diphosphate. Pyruvate + Thiamin diphosphate <=> 2-(alpha-Hydroxyethyl)thiamine diphosphate + CO2 (R00014, EC 1.2.4.1). Catalysed by pyruvate dehydrogenase E1 component: aceE (CK910_07395).
2. 2-(alpha-Hydroxyethyl)thiamine diphosphate + Enzyme N6-(lipoyl)lysine <=> [Dihydrolipoyllysine-residue acetyltransferase] S-acetyldihydrolipoyllysine + Thiamin diphosphate (R03270, EC 1.2.4.1). Catalysed by pyruvate dehydrogenase E1 component: aceE.
3. [Dihydrolipoyllysine-residue acetyltransferase] S-acetyldihydrolipoyllysine <=> Acetyl-CoA + Enzyme N6-(dihydrolipoyl)lysine. Acetyl-CoA + Enzyme N6-(dihydrolipoyl)lysine <=> CoA + [Dihydrolipoyllysine-residue acetyltransferase] S-acetyldihydrolipoyllysine (R02569, EC 2.3.1.12). Catalysed by pyruvate dehydrogenase E2 component (dihydrolipoyllysine-residue acetyltransferase): aceF (CK910_07400).
  Alternative to steps 1-3: Pyruvate => Acetyl-CoA. Pyruvate + CoA + NAD+ <=> Acetyl-CoA + CO2 + NADH + H+ (R00209, EC 1.2.1.104). Catalysed by pyruvate dehydrogenase E1 component: aceE; dihydrolipoyl dehydrogenase: lpdA (CK910_07405); pyruvate dehydrogenase E2 component (dihydrolipoyllysine-residue acetyltransferase): aceF. Alternatively: 2 Reduced ferredoxin + Acetyl-CoA + CO2 + 2 H+ <=> 2 Oxidized ferredoxin + Pyruvate + CoA (R01196, EC 1.2.7.1). Catalysed by pyruvate-ferredoxin/flavodoxin oxidoreductase: nifJ (CK910_11160), nifJ (CK910_20500). Alternatively: Pyruvate + CoA + Oxidized flavodoxin <=> Acetyl-CoA + CO2 + Reduced flavodoxin (R10866, EC 1.2.8.1). Catalysed by pyruvate-ferredoxin/flavodoxin oxidoreductase: nifJ.
4. Enzyme N6-(dihydrolipoyl)lysine <=> Enzyme N6-(lipoyl)lysine. Enzyme N6-(dihydrolipoyl)lysine + NAD+ <=> Enzyme N6-(lipoyl)lysine + NADH + H+ (R07618, EC 1.8.1.4). Catalysed by dihydrolipoyl dehydrogenase: lpdA.

Further reactions
  D-Fructose 6-phosphate => D-Fructose 1,6-bisphosphate. ATP + D-Fructose 6-phosphate <=> ADP + D-Fructose 1,6-bisphosphate (R00756, EC 2.7.1.11). Catalysed by 6-phosphofructokinase 1: pfkA (CK910_16160).
  Pyruvate <=> Phosphoenolpyruvate. ATP + Pyruvate + H2O <=> AMP + Phosphoenolpyruvate + Orthophosphate (R00199, EC 2.7.9.2). Catalysed by pyruvate, water dikinase: CK910_13760.
  Acetate => Acetyl-CoA. ATP + Acetate + CoA <=> AMP + Diphosphate + Acetyl-CoA (R00235, EC 6.2.1.1). Catalysed by acetyl-CoA synthetase: acs (CK910_10320).

Modules complete in this genome
  Glycolysis, core module involving three-carbon compounds (M00002)
  Gluconeogenesis, oxaloacetate => fructose-6P (M00003)
  Glycolysis (Embden-Meyerhof pathway), glucose => pyruvate (M00001)
  Pyruvate oxidation, pyruvate => acetyl-CoA (M00307)
